EMBL GEMs Leuconostoc gelidum subsp gasicomitatum LMG 18811 type strain LMG 18811, a genome-scale metabolic model of Leuconostoc gelidum subsp gasicomitatum LMG 18811 type strain LMG 18811: subsystems with one or two reactions
The model file names no subsystems; reactions are grouped by the subsystem or pathway that their identifiers have in BiGG, VMH, KEGG or MetaCyc, so a group may be only a fragment of its pathway.

Transport, Outer Membrane
1. Ketogluconate transport via diffusion  extracellular to periplasm
   2-Dehydro-D-gluconate [extracellular space] ⇌ 2-Dehydro-D-gluconate [periplasm]
2. 4-hydroxyphenylacetate transport via diffusion (extracellular to periplasm)
   4-Hydroxyphenylacetate [extracellular space] ⇌ 4-Hydroxyphenylacetate [periplasm]
   Genes: WP_013231521.1

Ubiquinone and other terpenoid-quinone biosynthesis
1. 2 succinyl 6 hydroxy 2 4 cyclohexadiene 1 carboxylate synthase, EC 2.2.1.9, 2.5.1.64, 4.1.1.71
   2-Oxoglutarate + H+ + Isochorismate → 2-Succinyl-6-hydroxy-2,4-cyclohexadiene-1-carboxylate + CO2 + Pyruvate  (cytosol)
   Genes: WP_013231533.1

Carbohydrate Metabolism
1. Acetolactate decarboxylase, EC 4.1.1.5
   (S)-2-Acetolactate + H+ → CO2 + R Acetoin  (cytosol)
   Genes: WP_013231783.1

Pyruvate Met
1. Acylphosphatase (2), EC 3.6.1.7
   Acetyl phosphate + H2O → Acetate + H+ + Phosphate  (cytosol)
   Genes: WP_010388652.1

Nucleotides
1. Adenylate kinase (d form)
   DAMP + DATP ⇌ 2 DADP  (cytosol)
   Genes: WP_010391461.1

Purine metabolism (De novo)
1. Phosphoribosylaminoimidazole carboxylase  ATP dependent
   5-amino-1-(5-phospho-D-ribosyl)imidazole + ATP + CO2 + H2O → 5-amino-1-(5-phospho-D-ribosyl)imidazole-4-carboxylate + ADP + 2 H+ + Phosphate  (cytosol)
   Genes: WP_010390630.1 and WP_013231711.1

TCA cycle
1. Pyruvate dehydrogenase (dihydrolipoamide dehydrogenase) reversible, EC 1.8.1.4
   NAD+ + Dihydrolipoamide → H+ + NADH + Lipoamide  (cytosol)
   Genes: WP_010390164.1
2. Oxoglutarate dehydrogenase (lipoamide), EC 1.2.4.2
   2-Oxoglutarate + H+ + Lipoamide ⇌ CO2 + S Succinyldihydrolipoamide  (cytosol)

Glycerolipid metabolism
1. Alcohol dehydrogenase  glycerol  NADP, EC 1.1.1.72
   D-Glyceraldehyde + H+ + NADPH → Glycerol + NADP+  (cytosol)
   Genes: WP_010383495.1
2. Dihydroxyacetone kinase, EC 2.7.1.29
   ATP + Dihydroxyacetone → ADP + Dihydroxyacetone phosphate + H+  (cytosol)
   Genes: WP_013231161.1

Glycine, serine and threonine metabolism
1. Betaine-aldehyde dehydrogenase, EC 1.2.1.8
   Betaine aldehyde + H2O + NAD+ → Glycine betaine + 2 H+ + NADH  (cytosol)
2. Glycine-cleavage complex, EC 1.4.4.2
   Glycine + H+ + Lipoylprotein → CO2 + S Aminomethyldihydrolipoylprotein  (cytosol)

Aromatic Compound degradation
1. Benzoylsuccinyl-CoA thiolase
   CoA + 4 H+ + O-Succinylbenzoyl-CoA ⇌ Succinyl-CoA + Benzoyl-CoA  (cytosol)
2. Succinyl:benzoate CoA transferase
   4 H+ + Succinyl-CoA + Benzoate ⇌ Succinate + Benzoyl-CoA  (cytosol)

Lipid & Cell Wall Metabolism
1. CDP-Diacylglycerol pyrophostatase (Saureus)
   H2O + 0.02 CDPdiacylglycerol (Saureus) → CMP + 2 H+ + 0.02 Phosphatidate (Saureus)  (cytosol)
2. CDP-Diacylglycerol synthetase (Saureus)
   CTP + H+ + 0.02 Phosphatidate (Saureus) ⇌ Diphosphate + 0.02 CDPdiacylglycerol (Saureus)  (cytosol)
   Genes: WP_013231701.1

Other Amino Acid Metabolism
1. Choline dehydrogenase, EC 1.1.1.1
   Choline + NAD+ → Betaine aldehyde + H+ + NADH  (cytosol)
   Genes: WP_010387449.1

Secondary transporters
1. 2-dehydro-3-deoxy-D-gluconate transport via proton symport, reversible
   2-Dehydro-3-deoxy-D-gluconate [extracellular space] + H+ [extracellular space] ⇌ 2-Dehydro-3-deoxy-D-gluconate [cytosol] + H+ [cytosol]
2. D sorbitol transport in via proton symport
   H+ [extracellular space] + D-Sorbitol [extracellular space] → H+ [cytosol] + D-Sorbitol [cytosol]
   Genes: WP_013231149.1

Folate biosynthesis
1. Dihydroneopterin aldolase
   Dihydroneopterin → Glycolaldehyde + 2 Amino 4 hydroxy 6 hydroxymethyl 7 8 dihydropteridine  (cytosol)
2. Dihydropteroate synthase
   4-Aminobenzoate + 2 Amino 4 hydroxy 6 hydroxymethyl 7 8 dihydropteridine → Dihydropteroate + H2O  (cytosol)

Fatty acid synthesis
1. Fatty acid biosynthesis (n-C20:0)
   3 H+ + Malonyl-[acyl-carrier protein] + 2 NADPH + Octadecanoyl-ACP (n-C18:0ACP) → Acyl carrier protein + CO2 + H2O + 2 NADP+ + Eicosanoyl-ACP (n-C20:0)  (cytosol)

Fructose and mannose metabolism
1. D Fructose 1 phosphate D glyceraldehyde 3 phosphate lyase, EC 4.1.2.13
   D-Fructose 1-phosphate ⇌ Dihydroxyacetone phosphate + D-Glyceraldehyde  (cytosol)
   Genes: WP_010382984.1
2. D sorbitol dehydrogenase  D fructose producing, EC 1.1.1.15
   NAD+ + D-Sorbitol → D-Fructose + H+ + NADH  (cytosol)
   Genes: WP_010015354.1

Phosphate and sulfur
1. FMN dependent monooxygenase  isethionate
   O2 + Flavin mononucleotide reduced + Isethionate → FMN + Glycolaldehyde + H+ + H2O + Sulfite  (cytosol)

Galactose metabolism
1. Galactose 1 phosphate uridylyltransferase, EC 2.7.7.64
   Alpha-D-Galactose 1-phosphate + H+ + UTP ⇌ Diphosphate + UDPgalactose  (cytosol)
   Genes: WP_013231333.1
2. Raffinose galactohydrolase, EC 3.2.1.22
   H2O + Raffinose → D-Galactose + Sucrose  (cytosol)
   Genes: WP_013231872.1

One carbon pool by folate
1. Glycine cleavage complex, EC 2.1.2.10
   5,6,7,8-Tetrahydrofolate + S Aminomethyldihydrolipoylprotein → 5,10-Methylenetetrahydrofolate + Ammonium + Dihydrolipolprotein  (cytosol)

Glutamate metabolism
1. Glutamine synthetase, EC 6.3.1.2
   ATP + L-Glutamate + Ammonium → ADP + L-Glutamine + H+ + Phosphate  (cytosol)
   Genes: WP_013231463.1

Glyoxylate Metabolism
1. Glycolate dehydrogenase (NAD), EC 1.1.1.79
   Glyoxylate + H+ + NADH → Glycolate + NAD+  (cytosol)
   Genes: WP_010383004.1 or WP_010386234.1
2. Glycolate dehydrogenase (NADP), EC 1.1.1.79
   Glyoxylate + H+ + NADPH → Glycolate + NADP+  (cytosol)
   Genes: WP_010383004.1 or WP_010386234.1

Glyoxylate and dicarboxylate metabolism
1. Glycolate oxidase, EC 1.1.3.15
   Glycolate + O2 → Glyoxylate + Hydrogen peroxide  (cytosol)

Calvin cycle/Pentose phosphate pathway
1. Glyoxalase I; Ni-dependent, EC 4.4.1.5
   (R)-S-Lactoylglutathione ⇌ Reduced glutathione + Methylglyoxal  (cytosol)

Glutathione metabolism
1. Glutathione peridoxase, EC 1.11.1.9
   2 Reduced glutathione + Hydrogen peroxide → Oxidized glutathione + 2 H2O  (cytosol)
   Genes: WP_010389653.1

Putative Transporters
1. 3-hydroxycinnamic acid transport via proton symport, reversible
   3-hydroxycinnamic acid [extracellular space] + H+ [extracellular space] ⇌ 3-hydroxycinnamic acid [cytosol] + H+ [cytosol]
   Genes: WP_010383942.1
2. 3-(3-hydroxyphenyl)propionate transport via proton symport, reversible
   3-(3-hydroxy-phenyl)propionate [extracellular space] + H+ [extracellular space] ⇌ 3-(3-hydroxy-phenyl)propionate [cytosol] + H+ [cytosol]
   Genes: WP_010383942.1

Starch and sucrose metabolism
1. Alpha glucosidase, EC 3.2.1.20
   H2O + Maltose → 2 D-Glucose  (cytosol)
   Genes: WP_010383195.1 or WP_010387045.1
2. Maltose phosphorylase, EC 2.4.1.8
   Maltose + Phosphate → D-Glucose + Beta D Glucose 1 phosphate  (cytosol)
   Genes: WP_013231683.1

Mannitol Metabolism
1. Mannitol dehydrogenase (fructose), EC 1.1.1.67
   NAD+ + D-Mannitol → D-Fructose + H+ + NADH  (cytosol)
   Genes: WP_010015354.1
2. Mannitol dehydrogenase, EC 1.1.1.255
   NAD+ + D-Mannitol ⇌ H+ + D-Mannose + NADH  (cytosol)
   Genes: WP_010015354.1

Nicotinate and nicotinamide metabolism
1. NAPRTase, EC 2.4.2.11
   H+ + Nicotinate + 5-Phospho-alpha-D-ribose 1-diphosphate → Nicotinate D-ribonucleotide + Diphosphate  (cytosol)
   Genes: WP_013231761.1

NAD Metabolism
1. NMN synthetase, EC 2.4.2.12
   H+ + Nicotinamide + 5-Phospho-alpha-D-ribose 1-diphosphate → NMN + Diphosphate  (cytosol)
   Genes: WP_013231446.1
2. Nicotinamide ribonucleotide phosphohydrolase, EC 3.1.3.5
   H2O + NMN → Phosphate + N Ribosylnicotinamide C11H15N2O5  (cytosol)
   Genes: WP_013231500.1

Biomass and maintenance functions
1. Nucleoside-triphosphatase (ATP), EC 3.6.4.9
   ATP + H2O → ADP + H+ + Phosphate  (cytosol)
   Genes: WP_010384541.1 or WP_010385766.1 or WP_013231746.1
2. ATP maintenance requirement, EC 3.6.1.15, 3.6.1.3, 3.6.1.5
   ATP + H2O → ADP + H+ + Phosphate  (cytosol)
   Genes: none (spontaneous)

Nitrite metabolism
1. NTRARz
   Nitrate + Reduced thioredoxin → H2O + Nitrite + Oxidized thioredoxin  (cytosol)
   Genes: WP_010390156.1

Nitrogen metabolism
1. Nitrite Reductase (Ubiquinole-8, periplasm)
   3 Ubiquinol-8 [cytosol] + 2 H+ [periplasm] + Nitrite [periplasm] → 3 Ubiquinone-8 [cytosol] + 2 H2O [periplasm] + Ammonium [periplasm]

Amino Acid Metabolism
1. Pyridoxal-5-phosphate synthase
   Glyceraldehyde 3-phosphate + L-Glutamine + Alpha-D-Ribose 5-phosphate → L-Glutamate + H+ + 3 H2O + Phosphate + Pyridoxal 5'-phosphate  (cytosol)
2. Ornithine transacetylase, EC 2.3.1.35
   N2-Acetyl-L-ornithine + L-Glutamate ⇌ N-Acetyl-L-glutamate + Ornithine  (cytosol)
   Genes: WP_013232067.1

Respiration
1. Polyphosphate kinase
   ATP + Diphosphate → ADP + Inorganic triphosphate  (cytosol)
   Genes: WP_013231970.1

Pyridoxine Metabolism
1. Pyridoxal oxidase, EC 1.4.3.5
   2 Hydrogen peroxide + Pyridoxamine → 2 H2O + Ammonium + 0.5 O2 + Pyridoxal  (cytosol)

Raffinose Metabolism
1. Raffinose hydrolyzing enzyme, EC 3.2.1.26
   H2O + Raffinose → D-Fructose + Melibiose  (cytosol)
   Genes: WP_010388075.1 or WP_013231108.1 or WP_013231466.1

Alternate Carbon source
1. Raffinose hydrolase, EC 3.2.1.26
   H2O + Raffinose → D-Fructose + Melibiose  (periplasm)
   Genes: WP_013231108.1

Lipopolysaccharide biosynthesis
1. DTDP-4-dehydrorhamnose reductase, EC 1.1.1.133
   DTDP-L-rhamnose + NADP+ ⇌ DTDP-4-dehydro-6-deoxy-L-mannose + H+ + NADPH  (cytosol)
   Genes: WP_010016847.1

Cofactor and Prosthetic Group Metabolism
1. Hydrogen peroxide reductase (thioredoxin), EC 1.11.1.16
   Hydrogen peroxide + Reduced thioredoxin → 2 H2O + Oxidized thioredoxin  (cytosol)
   Genes: (WP_010387316.1 and WP_010390087.1) or (WP_010387316.1 and WP_010390156.1) or (WP_010390087.1 and WP_013231745.1)

Glycine, serine, alanine, and threonine metabolism
1. L-allo-Threonine Aldolase, EC 4.1.2.5
   L-Allo-threonine → Acetaldehyde + Glycine  (cytosol)
   Genes: WP_013231649.1
2. Threonine aldolase, EC 4.1.2.5
   L-Threonine → Acetaldehyde + Glycine  (cytosol)
   Genes: WP_013231649.1

Thiamine metabolism
1. Thiaminase, EC 3.5.99.2
   H2O + Thiamin → 4-Amino-5-hydroxymethyl-2-methylpyrimidine + 4-Methyl-5-(2-hydroxyethyl)-thiazole + H+  (cytosol)
   Genes: WP_010389039.1

Tryptophan metabolism
1. Tryptophan transaminase, EC 2.6.1.27
   2-Oxoglutarate + L-Tryptophan ⇌ L-Glutamate + Indolepyruvate  (cytosol)
   Genes: WP_010388105.1 or WP_013231144.1